# Metabolic pathways - Schizosaccharomyces pombe (fission yeast) (part 4 of 7)
KEGG pathway spo01100
Organism: Schizosaccharomyces pombe (fission yeast) (Eukaryotes > Fungi > Ascomycetes > Schizosaccharomycetes)
Projected from a reference pathway through KEGG orthologs, so not all of it need apply to this organism.

[Heme biosynthesis, bacteria, glutamyl-tRNA => coproporphyrin III => heme (module M00926, partly present)]
(3) 5-Aminolevulinate <=> Porphobilinogen. Reaction R00036 (hem2), as in step 2 of module M00868.
(4) Porphobilinogen <=> Hydroxymethylbilane. Reaction R00084 (hem3), as in step 3 of module M00868.
(5) Hydroxymethylbilane <=> Uroporphyrinogen III. Reaction R03165 (hem4), as in step 4 of module M00868.
(6) Uroporphyrinogen III <=> Coproporphyrinogen III. Reaction R03197 (hem12), as in step 5 of module M00868.
(7) Coproporphyrinogen III <=> Coproporphyrin III. Coproporphyrinogen III + 3 Oxygen <=> Coproporphyrin III + 3 Hydrogen peroxide (R04178, EC 1.3.3.15). Catalysed by protoporphyrinogen/coproporphyrinogen III oxidase: hem14.
(8) Coproporphyrin III <=> Fe-coproporphyrin III. Fe-coproporphyrin III + 2 H+ <=> Coproporphyrin III + Fe2+ (R11329, EC 4.99.1.9). Catalysed by protoporphyrin/coproporphyrin ferrochelatase: hem15.
(9) Fe-coproporphyrin III <=> Heme. Reaction R11522. No gene is listed for this step.

[Thiamine biosynthesis, pyridoxal-5P => TMP/thiamine/TPP (module M00898, partly present)]
(1) Glycine + NAD+ <=> ADP-5-ethyl-4-methylthiazole-2-carboxylate. NAD+ + Glycine + [Protein]-L-cysteine <=> ADP-5-ethyl-4-methylthiazole-2-carboxylate + Nicotinamide + [Protein]-dehydroalanine + 3 H2O (R10685, EC 2.4.2.60). Catalysed by cysteine-dependent adenosine diphosphate thiazole synthase: thi2 (2540526).
(2) ADP-5-ethyl-4-methylthiazole-2-carboxylate <=> 2-(2-Carboxy-4-methylthiazol-5-yl)ethyl phosphate. Reaction R10711. No gene is listed for this step.
(3) New starting compound: Pyridoxal phosphate <=> 4-Amino-2-methyl-5-(phosphooxymethyl)pyrimidine. Pyridoxal phosphate + L-Histidine <=> 4-Amino-2-methyl-5-(phosphooxymethyl)pyrimidine (R10686). Catalysed by pyrimidine precursor biosynthesis enzyme: nmt1 (2539108).
(4) 4-Amino-2-methyl-5-(phosphooxymethyl)pyrimidine <=> 4-Amino-5-hydroxymethyl-2-methylpyrimidine diphosphate. ATP + 4-Amino-2-methyl-5-(phosphooxymethyl)pyrimidine <=> ADP + 4-Amino-5-hydroxymethyl-2-methylpyrimidine diphosphate (R04509, EC 2.7.4.7). Catalysed by hydroxymethylpyrimidine/phosphomethylpyrimidine kinase / thiaminase: SPOM_SPCC18B5.05C (2539014), thi20 (2540207), thi201 (2541373).
(5) 4-Amino-5-hydroxymethyl-2-methylpyrimidine diphosphate + 2-(2-Carboxy-4-methylthiazol-5-yl)ethyl phosphate <=> Thiamin monophosphate. 4-Amino-5-hydroxymethyl-2-methylpyrimidine diphosphate + 2-(2-Carboxy-4-methylthiazol-5-yl)ethyl phosphate <=> Thiamin monophosphate + Diphosphate + CO2 (R10712, EC 2.5.1.3). Catalysed by thiamine-phosphate diphosphorylase / hydroxyethylthiazole kinase: thi4 (2541872).
(6) Thiamin monophosphate <=> Thiamine. Thiamin monophosphate + H2O <=> Thiamine + Orthophosphate (R02135, EC 3.1.3.1, 3.1.3.2). Catalysed by alkaline phosphatase: pho8; acid phosphatase: SPOM_SPBC21H7.03C (2540420), pho4 (2540606), SPOM_SPBC4.06 (2540652), pho1 (90818466); low molecular weight phosphotyrosine protein phosphatase: stp1 (3361433).
(7) Thiamine <=> Thiamin diphosphate. Reaction R00619. No gene is listed for this step.

[Pantothenate biosynthesis, valine/L-aspartate => pantothenate (module M00119, partly present)]
(1) L-Valine <=> 3-Methyl-2-oxobutanoic acid. Reaction R01214 (eca39), as in step 5 of module M00019.
(2) 3-Methyl-2-oxobutanoic acid <=> 2-Dehydropantoate. 5,10-Methylenetetrahydrofolate + 3-Methyl-2-oxobutanoic acid + H2O <=> Tetrahydrofolate + 2-Dehydropantoate (R01226, EC 2.1.2.11). Catalysed by 3-methyl-2-oxobutanoate hydroxymethyltransferase: ecm31 (2542731).
(3) 2-Dehydropantoate <=> (R)-Pantoate. (R)-Pantoate + NADP+ <=> 2-Dehydropantoate + NADPH + H+ (R02472, EC 1.1.1.169). Catalysed by 2-dehydropantoate 2-reductase: pan5 (2541389).
(4) New starting compound: L-Aspartate <=> beta-Alanine. Reaction R00489. No gene is listed for this step.
(5) (R)-Pantoate + beta-Alanine <=> Pantothenate. ATP + (R)-Pantoate + beta-Alanine <=> AMP + Diphosphate + Pantothenate (R02473, EC 6.3.2.1). Catalysed by pantoate--beta-alanine ligase: pan6 (2541618).

[N-glycan precursor trimming (module M00073, partly present)]
(1) (Glc)3 (GlcNAc)2 (Man)9 (Asn)1 <=> (Glc)2 (GlcNAc)2 (Man)9 (Asn)1. H2O + G00009 <=> beta-D-Glucose + G00171 (R05979, EC 3.2.1.106). Catalysed by mannosyl-oligosaccharide glucosidase: gls1 (2542534).
(2) (Glc)2 (GlcNAc)2 (Man)9 (Asn)1 <=> (Glc)1 (GlcNAc)2 (Man)9 (Asn)1. H2O + G00171 <=> D-Glucose + G00010 (R05980, EC 3.2.1.207). Catalysed by mannosyl-oligosaccharide alpha-1,3-glucosidase: gls2 (2543277).
(3) (Glc)1 (GlcNAc)2 (Man)9 (Asn)1 <=> (GlcNAc)2 (Man)9 (Asn)1. H2O + G00010 <=> D-Glucose + G00011 (R05981, EC 3.2.1.207). Catalysed by mannosyl-oligosaccharide alpha-1,3-glucosidase: gls2.
(4) (GlcNAc)2 (Man)9 (Asn)1 <=> (GlcNAc)2 (Man)8 (Asn)1. H2O + G00011 <=> D-Mannose + G10694 (R06722, EC 3.2.1.209). Catalysed by endoplasmic reticulum Man9GlcNAc2 1,2-alpha-mannosidase: mns1 (2541719).
(5) (GlcNAc)2 (Man)8 (Asn)1 <=> (GlcNAc)2 (Man)5 (Asn)1. Reaction R12479. No gene is listed for this step.

[Adenine ribonucleotide degradation, AMP => Urate (module M00958, partly present)]
(1) AMP <=> IMP. AMP + H2O <=> IMP + Ammonia (R00181, EC 3.5.4.6). Catalysed by AMP deaminase: ada1 (2540105).
(2) IMP <=> Inosine. IMP + H2O <=> Inosine + Orthophosphate (R01126, EC 3.1.3.99, 3.1.3.-). Catalysed by IMP and pyridine-specific 5'-nucleotidase: isn1 (2540344).
(3) From the substrate of step 1: AMP <=> Adenosine. Reaction R00183. No gene is listed for this step.
(4) Adenosine <=> Inosine. Adenosine + H2O <=> Inosine + Ammonia (R01560, EC 3.5.4.4). Catalysed by adenosine deaminase: SPOM_SPBC1683.02 (2540165).
(5) Inosine <=> Hypoxanthine. Inosine + Orthophosphate <=> Hypoxanthine + alpha-D-Ribose 1-phosphate (R01863, EC 2.4.2.1). Catalysed by purine-nucleoside phosphorylase: SPOM_SPAC1805.16C (2542435).
(6) Hypoxanthine <=> Xanthine. Reaction R01768 or R01769. No gene is listed for this step.
(7) Xanthine <=> Urate. Reaction R02103 or R02107. No gene is listed for this step.

[GABA (gamma-Aminobutyrate) shunt (module M00027, partly present)]
(1) L-Glutamate <=> 4-Aminobutanoate. Reaction R00261. No gene is listed for this step.
(2) 4-Aminobutanoate <=> Succinate semialdehyde. 4-Aminobutanoate + 2-Oxoglutarate <=> Succinate semialdehyde + L-Glutamate (R01648, EC 2.6.1.19). Catalysed by 4-aminobutyrate aminotransferase / (S)-3-amino-2-methylpropionate transaminase: uga1 (2542494).
(3) Succinate semialdehyde <=> Succinate. Succinate semialdehyde + NAD+ + H2O <=> Succinate + NADH + H+ (R00713, EC 1.2.1.16). Catalysed by succinate-semialdehyde dehydrogenase / glutarate-semialdehyde dehydrogenase: ssd2 (2541647), ssd1 (2543267). Alternatively: Succinate semialdehyde + NADP+ + H2O <=> Succinate + NADPH + H+ (R00714, EC 1.2.1.16, 1.2.1.79). Catalysed by succinate-semialdehyde dehydrogenase / glutarate-semialdehyde dehydrogenase: ssd2, ssd1.

[Inositol phosphate metabolism, PI=> PIP2 => Ins(1,4,5)P3 => Ins(1,3,4,5)P4 (module M00130, partly present)]
(1) 1-Phosphatidyl-D-myo-inositol <=> 1-Phosphatidyl-1D-myo-inositol 4-phosphate. ATP + 1-Phosphatidyl-D-myo-inositol <=> ADP + 1-Phosphatidyl-1D-myo-inositol 4-phosphate (R03361, EC 2.7.1.67). Catalysed by phosphatidylinositol 4-kinase A: stt4 (2540883); phosphatidylinositol 4-kinase type 2: lsb6 (3361531); phosphatidylinositol 4-kinase B: pik1 (2541887).
(2) 1-Phosphatidyl-1D-myo-inositol 4-phosphate <=> 1-Phosphatidyl-D-myo-inositol 4,5-bisphosphate. ATP + 1-Phosphatidyl-1D-myo-inositol 4-phosphate <=> ADP + 1-Phosphatidyl-D-myo-inositol 4,5-bisphosphate (R03469, EC 2.7.1.68). Catalysed by 1-phosphatidylinositol-4-phosphate 5-kinase: its3 (2542231).
(3) 1-Phosphatidyl-D-myo-inositol 4,5-bisphosphate <=> D-myo-Inositol 1,4,5-trisphosphate. 1-Phosphatidyl-D-myo-inositol 4,5-bisphosphate + H2O <=> D-myo-Inositol 1,4,5-trisphosphate + 1,2-Diacyl-sn-glycerol (R03435, EC 3.1.4.11). Catalysed by phosphatidylinositol phospholipase C, delta: plc1 (2541439).
(4) D-myo-Inositol 1,4,5-trisphosphate <=> 1D-myo-Inositol 1,3,4,5-tetrakisphosphate. Reaction R03433. No gene is listed for this step.

[Triacylglycerol biosynthesis (module M00089, partly present)]
(1) sn-Glycerol 3-phosphate <=> 1-Acyl-sn-glycerol 3-phosphate. sn-Glycerol 3-phosphate + Acyl-CoA <=> 1-Acyl-sn-glycerol 3-phosphate + CoA (R00851, EC 2.3.1.15). Catalysed by glycerol-3-phosphate O-acyltransferase / dihydroxyacetone phosphate acyltransferase: sct1 (2540110).
(2) 1-Acyl-sn-glycerol 3-phosphate <=> Phosphatidate. Phosphatidate + CoA <=> 1-Acyl-sn-glycerol 3-phosphate + Acyl-CoA (R02241, EC 2.3.1.51). Catalysed by lysophosphatidate acyltransferase: slc1 (2542560); lysophospholipid acyltransferase: ale1 (2539940); TAG lipase / steryl ester hydrolase / phospholipase A2 / LPA acyltransferase: ptl3; 1-acylglycerol-3-phosphate O-acyltransferase: vps66 (2542362).
(3) Phosphatidate <=> 1,2-Diacyl-sn-glycerol. Phosphatidate + H2O <=> 1,2-Diacyl-sn-glycerol + Orthophosphate (R02239, EC 3.1.3.4). Catalysed by phosphatidate phosphatase LPIN: ned1 (2542274).
(4) 1,2-Diacyl-sn-glycerol <=> Triacylglycerol. Reaction R02251. No gene is listed for this step.

[Betaine degradation, bacteria, betaine => pyruvate (module M00975, partly present)]
(1) Betaine <=> N,N-Dimethylglycine. Reaction R13016. No gene is listed for this step.
(2) N,N-Dimethylglycine <=> Sarcosine. Reaction R01564 or R01565 or R13028. No gene is listed for this step.
(3) Sarcosine <=> Glycine. Sarcosine + H2O + Oxygen <=> Glycine + Formaldehyde + Hydrogen peroxide (R00610, EC 1.5.3.1). Catalysed by sarcosine oxidase / L-pipecolate oxidase: fap1 (2540916).
(4) Glycine <=> L-Serine. Reaction R00945 (shm2, shm1), as in step 1 of module M00141.
(5) L-Serine <=> Pyruvate. L-Serine <=> Pyruvate + Ammonia (R00220, EC 4.3.1.19). Catalysed by threonine dehydratase: tda1 (2540162).

[GPI-anchor remodeling (module M00983, partly present)]
(1) C22970 <=> C22971. C22970 + H2O <=> C22971 + Hexadecanoic acid (R13398, EC 3.-.-.-). Catalysed by GPI inositol-deacylase: bst1 (2542981).
(2) C22971 <=> C22963. C22971 + H2O <=> C22963 + Ethanolamine phosphate (R13399, EC 3.1.-.-). Catalysed by ethanolamine phosphate phosphodiesterase: ted1 (2541744), SPOM_SPAC630.12 (2543429).
(3) C22963 <=> C22964. C22963 + H2O <=> C22964 + Unsaturated fatty acid (R13394, EC 3.1.1.-). Catalysed by post-GPI attachment to proteins factor 3: pga3 (2543664).
(4) C22964 <=> C22965. Reaction R13396. No gene is listed for this step.

[C10-C20 isoprenoid biosynthesis, bacteria (module M00364, partly present)]
(1) Dimethylallyl diphosphate + Isopentenyl diphosphate <=> Geranyl diphosphate. Dimethylallyl diphosphate + Isopentenyl diphosphate <=> Diphosphate + Geranyl diphosphate (R01658, EC 2.5.1.1). Catalysed by farnesyl diphosphate synthase: spo9 (2540933), fps1 (2542898).
(2) Geranyl diphosphate + Isopentenyl diphosphate <=> trans,trans-Farnesyl diphosphate. Geranyl diphosphate + Isopentenyl diphosphate <=> Diphosphate + trans,trans-Farnesyl diphosphate (R02003, EC 2.5.1.10). Catalysed by farnesyl diphosphate synthase: spo9, fps1.
(3) trans,trans-Farnesyl diphosphate + Isopentenyl diphosphate <=> Geranylgeranyl diphosphate. Reaction R02061. No gene is listed for this step.

[Phosphatidylcholine (PC) biosynthesis, choline => PC (module M00090, partly present)]
(1) Choline <=> Choline phosphate. ATP + Choline <=> ADP + Choline phosphate (R01021, EC 2.7.1.32). Catalysed by choline kinase: eki1 (2542839).
(2) Choline phosphate <=> CDP-choline. CTP + Choline phosphate <=> Diphosphate + CDP-choline (R01890, EC 2.7.7.15). Catalysed by choline-phosphate cytidylyltransferase: pcy1 (2539176).
(3) CDP-choline <=> Phosphatidylcholine. Reaction R01321. No gene is listed for this step.

[Phosphatidylethanolamine (PE) biosynthesis, ethanolamine => PE (module M00092, partly present)]
(1) Ethanolamine <=> Ethanolamine phosphate. Reaction R01468. No gene is listed for this step.
(2) Ethanolamine phosphate <=> CDP-ethanolamine. CTP + Ethanolamine phosphate <=> Diphosphate + CDP-ethanolamine (R02038, EC 2.7.7.14). Catalysed by ethanolamine-phosphate cytidylyltransferase: ect1 (2542775).
(3) CDP-ethanolamine <=> Phosphatidylethanolamine. CDP-ethanolamine + 1,2-Diacyl-sn-glycerol <=> CMP + Phosphatidylethanolamine (R02057, EC 2.7.8.1). Catalysed by ethanolaminephosphotransferase: ept1 (2541829).

[Guanine ribonucleotide degradation, GMP => Urate (module M00959, partly present)]
(1) GMP <=> Guanosine. Reaction R01227. No gene is listed for this step.
(2) Guanosine <=> Guanine. Guanosine + Orthophosphate <=> Guanine + alpha-D-Ribose 1-phosphate (R02147, EC 2.4.2.1). Catalysed by purine-nucleoside phosphorylase: SPOM_SPAC1805.16C.
(3) Guanine <=> Xanthine. Guanine + H2O <=> Xanthine + Ammonia (R01676, EC 3.5.4.3). Catalysed by guanine deaminase: gud1 (2539231).
(4) Xanthine <=> Urate. Reaction R02103 or R02107. No gene is listed for this step.

[Further reactions]
  3-Oxohexanoyl-CoA <=> Butanoyl-CoA + Acetyl-CoA. Acetyl-CoA + Butanoyl-CoA <=> CoA + 3-Oxohexanoyl-CoA (R01177, EC 2.3.1.9). Catalysed by acetyl-CoA C-acetyltransferase: erg10.
  trans-Hex-2-enoyl-CoA <=> Hexanoyl-CoA. trans-Hex-2-enoyl-CoA + NADPH + H+ <=> Hexanoyl-CoA + NADP+ (R06985, EC 1.3.1.38). Catalysed by mitochondrial enoyl-[acyl-carrier protein] reductase / trans-2-enoyl-CoA reductase: etr1.
  trans-Oct-2-enoyl-CoA <=> Octanoyl-CoA. Octanoyl-CoA + NADP+ <=> trans-Oct-2-enoyl-CoA + NADPH + H+ (R03776, EC 1.3.1.38). Catalysed by mitochondrial enoyl-[acyl-carrier protein] reductase / trans-2-enoyl-CoA reductase: etr1.
  trans-Dec-2-enoyl-CoA <=> Decanoyl-CoA. Decanoyl-CoA + NADP+ <=> trans-Dec-2-enoyl-CoA + NADPH + H+ (R04753, EC 1.3.1.38). Catalysed by mitochondrial enoyl-[acyl-carrier protein] reductase / trans-2-enoyl-CoA reductase: etr1.
  2-trans-Dodecenoyl-CoA <=> Lauroyl-CoA. Lauroyl-CoA + NADP+ <=> 2-trans-Dodecenoyl-CoA + NADPH + H+ (R03856, EC 1.3.1.38). Catalysed by mitochondrial enoyl-[acyl-carrier protein] reductase / trans-2-enoyl-CoA reductase: etr1.
  trans-Tetradec-2-enoyl-CoA <=> Tetradecanoyl-CoA. Tetradecanoyl-CoA + NADP+ <=> trans-Tetradec-2-enoyl-CoA + NADPH + H+ (R03989, EC 1.3.1.38). Catalysed by mitochondrial enoyl-[acyl-carrier protein] reductase / trans-2-enoyl-CoA reductase: etr1.
  trans-Hexadec-2-enoyl-CoA <=> Palmitoyl-CoA. Palmitoyl-CoA + NADP+ <=> trans-Hexadec-2-enoyl-CoA + NADPH + H+ (R01278, EC 1.3.1.38). Catalysed by mitochondrial enoyl-[acyl-carrier protein] reductase / trans-2-enoyl-CoA reductase: etr1.
  Cycloartenol <=> 24-Methylidenecycloartanol. Cycloartenol + S-Adenosyl-L-methionine <=> 24-Methylidenecycloartanol + S-Adenosyl-L-homocysteine (R07481, EC 2.1.1.41). Catalysed by sterol 24-C-methyltransferase: erg6.
  Obtusifoliol <=> 4alpha-Methyl-5alpha-ergosta-8,14,24(28)-trien-3beta-ol. Obtusifoliol + 3 [Reduced NADPH---hemoprotein reductase] + 3 Oxygen <=> 4alpha-Methyl-5alpha-ergosta-8,14,24(28)-trien-3beta-ol + Formate + 3 [Oxidized NADPH---hemoprotein reductase] + 4 H2O (R05731, EC 1.14.14.154). Catalysed by sterol 14alpha-demethylase: erg11.
  4alpha-Methyl-5alpha-ergosta-8,14,24(28)-trien-3beta-ol <=> 4alpha-Methylfecosterol. 4alpha-Methyl-5alpha-ergosta-8,14,24(28)-trien-3beta-ol + NADPH + H+ <=> 4alpha-Methylfecosterol + NADP+ (R07483, EC 1.3.1.70). Catalysed by Delta14-sterol reductase: erg24.
  Delta7-Avenasterol <=> 5-Dehydroavenasterol. Delta7-Avenasterol + 2 Ferrocytochrome b5 + Oxygen + 2 H+ <=> 5-Dehydroavenasterol + 2 Ferricytochrome b5 + 2 H2O (R07486, EC 1.14.19.20). Catalysed by Delta7-sterol 5-desaturase: erg31, erg32.
  3-Oxopropanoate <=> 3-Hydroxypropanoate. 3-Hydroxypropanoate + NADP+ <=> 3-Oxopropanoate + NADPH + H+ (R09289, EC 1.1.1.-). Catalysed by 3-hydroxy acid dehydrogenase / malonic semialdehyde reductase: SPOM_SPAC521.03 (2543461).
  Lathosterol <=> 7-Dehydrocholesterol. Lathosterol + 2 Ferrocytochrome b5 + Oxygen + 2 H+ <=> 7-Dehydrocholesterol + 2 Ferricytochrome b5 + 2 H2O (R07215, EC 1.14.19.20). Catalysed by Delta7-sterol 5-desaturase: erg31, erg32.
  Pyruvate <=> Oxaloacetate. ATP + Pyruvate + HCO3- <=> ADP + Orthophosphate + Oxaloacetate (R00344, EC 6.4.1.1). Catalysed by pyruvate carboxylase: pyr1 (2539661).
  Citrate <=> Acetyl-CoA. ATP + Citrate + CoA <=> ADP + Orthophosphate + Acetyl-CoA + Oxaloacetate (R00352, EC 2.3.3.8). Catalysed by ATP citrate (pro-S)-lyase: acl1 (2539879), acl2 (2541811).
  2-Oxoglutarate <=> L-Glutamate. L-Glutamate + NADP+ + H2O <=> 2-Oxoglutarate + Ammonia + NADPH + H+ (R00248, EC 1.4.1.4). Catalysed by glutamate dehydrogenase (NADP+): gdh1 (2539147).
  Dolichyl phosphate D-mannose + [Protein]-L-serine <=> (Man)1 (Ser/Thr)1. Dolichyl phosphate D-mannose + [Protein]-L-serine <=> Dolichyl phosphate + G13027 (R07620, EC 2.4.1.109). Catalysed by dolichyl-phosphate-mannose-protein mannosyltransferase: ogm4 (2539761), ogm1 (2541418), ogm2 (2543657).
  5-Oxopentanoate <=> Glutarate. 5-Oxopentanoate + NAD+ + H2O <=> Glutarate + NADH + H+ (R02401, EC 1.2.1.20). Catalysed by succinate-semialdehyde dehydrogenase / glutarate-semialdehyde dehydrogenase: ssd2, ssd1.
  Hydroxypyruvate <=> D-Glycerate. D-Glycerate + NAD+ <=> Hydroxypyruvate + NADH + H+ (R01388, EC 1.1.1.26). Catalysed by glyoxylate reductase: gor1 (2542594).
  D-Glycerate <=> 3-Phospho-D-glycerate. ATP + D-Glycerate <=> ADP + 3-Phospho-D-glycerate (R01514, EC 2.7.1.31). Catalysed by D-glycerate 3-kinase: mug58 (2543381).
  Malonyl-[acp] methyl ester <=> 3-Ketoglutaryl-[acp] methyl ester. Malonyl-[acp] methyl ester + Malonyl-[acyl-carrier protein] <=> 3-Ketoglutaryl-[acp] methyl ester + CO2 + Acyl-carrier protein (R10115, EC 2.3.1.179). Catalysed by 3-oxoacyl-[acyl-carrier-protein] synthase II: cem1.
  3-Ketoglutaryl-[acp] methyl ester <=> 3-Hydroxyglutaryl-[acp] methyl ester. 3-Ketoglutaryl-[acp] methyl ester + NADPH + H+ <=> 3-Hydroxyglutaryl-[acp] methyl ester + NADP+ (R10116, EC 1.1.1.100). Catalysed by 3-oxoacyl-[acyl-carrier protein] reductase: oar2.
  Glutaryl-[acp] methyl ester <=> 3-Ketopimeloyl-[acp] methyl ester. Glutaryl-[acp] methyl ester + Malonyl-[acyl-carrier protein] <=> 3-Ketopimeloyl-[acp] methyl ester + CO2 + Acyl-carrier protein (R10119, EC 2.3.1.179). Catalysed by 3-oxoacyl-[acyl-carrier-protein] synthase II: cem1.
  3-Ketopimeloyl-[acp] methyl ester <=> 3-Hydroxypimeloyl-[acp] methyl ester. 3-Ketopimeloyl-[acp] methyl ester + NADPH + H+ <=> 3-Hydroxypimeloyl-[acp] methyl ester + NADP+ (R10120, EC 1.1.1.100). Catalysed by 3-oxoacyl-[acyl-carrier protein] reductase: oar2.
  5-Methoxy-2-methyl-3-(all-trans-polyprenyl)benzene-1,4-diol <=> 3-Demethylubiquinol. 5-Methoxy-2-methyl-3-(all-trans-polyprenyl)benzene-1,4-diol + Reduced acceptor + Oxygen <=> 3-Demethylubiquinol + Acceptor + H2O (R12067, EC 1.14.99.60). Catalysed by 3-demethoxyubiquinol 3-hydroxylase: coq7.
  D-Glucuronate <=> L-Gulonate. L-Gulonate + NADP+ <=> D-Glucuronate + NADPH + H+ (R01481, EC 1.1.1.2). Catalysed by alcohol dehydrogenase (NADP+): SPOM_SPAC26F1.07 (2542088).
  Xylitol <=> D-Xylulose. Xylitol + NAD+ <=> D-Xylulose + NADH + H+ (R01896, EC 1.1.1.9). Catalysed by D-xylulose reductase: tms1 (2540119).
  D-Xylulose <=> D-Xylulose 5-phosphate. ATP + D-Xylulose <=> ADP + D-Xylulose 5-phosphate (R01639, EC 2.7.1.17). Catalysed by xylulokinase: xks1 (2539441).
  Nicotinate D-ribonucleotide <=> Deamino-NAD+. ATP + Nicotinate D-ribonucleotide <=> Diphosphate + Deamino-NAD+ (R03005, EC 2.7.7.1, 2.7.7.18). Catalysed by nicotinamide mononucleotide adenylyltransferase: SPOM_SPAC806.06C (2543055); nicotinamide-nucleotide adenylyltransferase: SPOM_SPAC694.03 (2543057).
  Deamino-NAD+ <=> NAD+. ATP + Deamino-NAD+ + L-Glutamine + H2O <=> AMP + Diphosphate + NAD+ + L-Glutamate (R00257, EC 6.3.5.1). Catalysed by NAD+ synthase (glutamine-hydrolysing): qns1 (2539475).
  (2S,3R)-3-Hydroxybutane-1,2,3-tricarboxylate <=> Succinate. (2S,3R)-3-Hydroxybutane-1,2,3-tricarboxylate <=> Pyruvate + Succinate (R00409, EC 4.1.3.30). Catalysed by isocitrate/methylisocitrate lyase: icl1 (2539803).
  L-Leucine <=> 4-Methyl-2-oxopentanoate. L-Leucine + 2-Oxoglutarate <=> 4-Methyl-2-oxopentanoate + L-Glutamate (R01090, EC 2.6.1.42). Catalysed by branched-chain amino acid aminotransferase: eca39.
  D-Fructose 6-phosphate <=> D-Mannose 6-phosphate. D-Mannose 6-phosphate <=> D-Fructose 6-phosphate (R00772, EC 5.3.1.8). Catalysed by mannose-6-phosphate isomerase: mpi1 (2540428).
  Oxaloacetate <=> L-Aspartate. L-Aspartate + 2-Oxoglutarate <=> Oxaloacetate + L-Glutamate (R00355, EC 2.6.1.1). Catalysed by aspartate aminotransferase, cytoplasmic: caa1; aspartate aminotransferase, mitochondrial: maa1.
  Pyruvate <=> L-Alanine. L-Alanine + 2-Oxoglutarate <=> Pyruvate + L-Glutamate (R00258, EC 2.6.1.2). Catalysed by alanine transaminase: alt1 (2540891).
  N-Acetyl-L-citrulline <=> L-Citrulline. N-Acetyl-L-citrulline + H2O <=> Acetate + L-Citrulline (R09107, EC 3.5.1.16). Catalysed by acetylornithine deacetylase: SPOM_SPCC757.05C.
  Acetate <=> Acetyl-CoA. ATP + Acetate + CoA <=> AMP + Diphosphate + Acetyl-CoA (R00235, EC 6.2.1.1). Catalysed by acetyl-CoA synthetase: acs1 (2539546).
  2-Oxo-3-hydroxy-4-phosphobutanoate <=> O-Phospho-4-hydroxy-L-threonine. O-Phospho-4-hydroxy-L-threonine + 2-Oxoglutarate <=> 2-Oxo-3-hydroxy-4-phosphobutanoate + L-Glutamate (R05085, EC 2.6.1.52). Catalysed by phosphoserine aminotransferase: ser1.
  Pyridoxine phosphate <=> Pyridoxal phosphate. Pyridoxine phosphate + Oxygen <=> Hydrogen peroxide + Pyridoxal phosphate (R00278, EC 1.4.3.5). Catalysed by pyridoxamine 5'-phosphate oxidase: pdx3 (2542998).
  17alpha-Hydroxyprogesterone <=> 5alpha-Pregnan-17alpha-ol-3,20-dione. 5alpha-Pregnan-17alpha-ol-3,20-dione + NADP+ <=> 17alpha-Hydroxyprogesterone + NADPH + H+ (R13215, EC 1.3.1.22). Catalysed by 3-oxo-5-alpha-steroid 4-dehydrogenase 1: SPOM_SPAC9.08C (2543655).
  2-trans,6-trans-Farnesal <=> Farnesoic acid. 2-trans,6-trans-Farnesal + NAD+ + H2O <=> Farnesoic acid + NADH + H+ (R08146, EC 1.2.1.3). Catalysed by aldehyde dehydrogenase (NAD+): atd1 (2542976), atd2 (2543659).
  Isocitrate <=> Glyoxylate. Isocitrate <=> Succinate + Glyoxylate (R00479, EC 4.1.3.1). Catalysed by isocitrate/methylisocitrate lyase: icl1.
  Dethiobiotin <=> Biotin. Dethiobiotin + Sulfur donor + 2 S-Adenosyl-L-methionine + 2 e- + 2 H+ <=> Biotin + 2 L-Methionine + 2 5'-Deoxyadenosine (R01078, EC 2.8.1.6). Catalysed by biotin synthase: bio2 (2538717).
  Urate <=> 5-Hydroxyisourate. Urate + Oxygen + H2O <=> 5-Hydroxyisourate + Hydrogen peroxide (R02106, EC 1.7.3.3). Catalysed by urate oxidase: uro1 (2538957).
  5-Hydroxyisourate <=> 5-Hydroxy-2-oxo-4-ureido-2,5-dihydro-1H-imidazole-5-carboxylate. 5-Hydroxyisourate + H2O <=> 5-Hydroxy-2-oxo-4-ureido-2,5-dihydro-1H-imidazole-5-carboxylate (R06601, EC 3.5.2.17). Catalysed by 5-hydroxyisourate hydrolase: SPOM_SPCC285.04 (2539256).
  Allantoate <=> Urea. Allantoate + H2O <=> (S)-Ureidoglycolate + Urea (R02422, EC 3.5.3.4). Catalysed by allantoicase: dal2 (2541441).
  L-Threonine <=> 2-Oxobutanoate. L-Threonine <=> 2-Oxobutanoate + Ammonia (R00996, EC 4.3.1.19). Catalysed by threonine dehydratase: tda1.
  Ammonia <=> L-Glutamine. ATP + L-Glutamate + Ammonia <=> ADP + Orthophosphate + L-Glutamine (R00253, EC 6.3.1.2). Catalysed by glutamine synthetase: gln1 (2541752).
  (2R)-3-Sulfolactate <=> 3-Sulfopyruvate. (2R)-3-Sulfolactate + NAD+ <=> 3-Sulfopyruvate + NADH + H+ (R07136, EC 1.1.1.37). Catalysed by malate dehydrogenase: mdh1.
  3-Hydroxypropionyl-CoA <=> 3-Hydroxypropanoate. 3-Hydroxypropanoate + CoA <=> 3-Hydroxypropionyl-CoA + H2O (R03158, EC 3.1.2.4). Catalysed by 3-hydroxyisobutyryl-CoA hydrolase: snr1 (2540394).
  O-Phospho-L-homoserine <=> L-Threonine. O-Phospho-L-homoserine + H2O <=> L-Threonine + Orthophosphate (R01466, EC 4.2.3.1). Catalysed by threonine synthase: SPOM_SPAC9E9.06C (2542653).
  Pantothenate <=> D-4'-Phosphopantothenate. ATP + Pantothenate <=> ADP + D-4'-Phosphopantothenate (R03018, EC 2.7.1.33). Catalysed by type II pantothenate kinase: ptk1 (2540815).
  D-4'-Phosphopantothenate <=> (R)-4'-Phosphopantothenoyl-L-cysteine. ATP + D-4'-Phosphopantothenate + L-Cysteine <=> AMP + Diphosphate + (R)-4'-Phosphopantothenoyl-L-cysteine (R04230, EC 6.3.2.51). Catalysed by phosphopantothenate---cysteine ligase (ATP): ppc1 (2539367).
  Dephospho-CoA <=> CoA. ATP + Dephospho-CoA <=> ADP + CoA (R00130, EC 2.7.1.24). Catalysed by dephospho-CoA kinase: cab5 (2538759).
  (GlcNAc)2 (Man)5 (Asn)1 => (GlcNAc)2 (Man)9 (Asn)1. GDP-D-mannose + G10694 <=> GDP + G01813 (R08599, EC 2.4.1.232). Catalysed by alpha 1,6-mannosyltransferase: och1 (2543147).
  3-Aminopropanal <=> beta-Alanine. 3-Aminopropanal + NAD+ + H2O <=> beta-Alanine + NADH + H+ (R00904, EC 1.2.1.3). Catalysed by aldehyde dehydrogenase (NAD+): atd1, atd2.
  dTDP-glucose <=> dTDP-4-oxo-6-deoxy-D-glucose. dTDP-glucose <=> dTDP-4-oxo-6-deoxy-D-glucose + H2O (R06513, EC 4.2.1.46). Catalysed by dTDP-glucose 4,6-dehydratase: tgd1 (2541398).
  N-Acetyl-alpha-D-galactosamine 1-phosphate <=> UDP-N-acetyl-D-galactosamine. UTP + N-Acetyl-alpha-D-galactosamine 1-phosphate <=> Diphosphate + UDP-N-acetyl-D-galactosamine (R10183, EC 2.7.7.83). Catalysed by UDP-N-acetylglucosamine/UDP-N-acetylgalactosamine diphosphorylase: uap1.
  Testosterone <=> Dihydrotestosterone. Dihydrotestosterone + NADP+ <=> Testosterone + NADPH + H+ (R02497, EC 1.3.1.22). Catalysed by 3-oxo-5-alpha-steroid 4-dehydrogenase 1: SPOM_SPAC9.08C; 3-oxo-5-alpha-steroid 4-dehydrogenase 3 / polyprenol reductase: dfg10 (2541583).
  S-Adenosyl-L-homocysteine <=> L-Homocysteine. S-Adenosyl-L-homocysteine + H2O <=> Adenosine + L-Homocysteine (R00192, EC 3.13.2.1). Catalysed by adenosylhomocysteinase: SPOM_SPBC8D2.18C (2541218).
  Glycerone <=> Glycerone phosphate. ATP + Glycerone <=> ADP + Glycerone phosphate (R01011, EC 2.7.1.29). Catalysed by triose/dihydroxyacetone kinase / FAD-AMP lyase (cyclizing): dak1 (2541809), dak2 (2541810).
  N4-Acetylaminobutanal <=> 4-Acetamidobutanoate. N4-Acetylaminobutanal + NAD+ + H2O <=> 4-Acetamidobutanoate + NADH + H+ (R05050, EC 1.2.1.3). Catalysed by aldehyde dehydrogenase (NAD+): atd1, atd2.
  D-erythro-3-Methylmalate <=> 2-Oxobutanoate. 2-Oxobutanoate + CO2 + NADH + H+ <=> D-erythro-3-Methylmalate + NAD+ (R00994, EC 1.1.1.85). Catalysed by 3-isopropylmalate dehydrogenase: leu1.
  [Lipoyl-carrier protein E2]-N6-octanoyl-L-lysine <=> Enzyme N6-(dihydrolipoyl)lysine. [Lipoyl-carrier protein E2]-N6-octanoyl-L-lysine + [Fe-S] cluster scaffold protein carrying a [4Fe-4S]2+ cluster + 2 S-Adenosyl-L-methionine + 2 Reduced [2Fe-2S] ferredoxin + 8 H+ <=> Enzyme N6-(dihydrolipoyl)lysine + [Fe-S] cluster scaffold protein + 2 Hydrogen sulfide + 4 Fe2+ + 2 L-Methionine + 2 5'-Deoxyadenosine + 2 Oxidized [2Fe-2S] ferredoxin (R12423, EC 2.8.1.8). Catalysed by lipoyl synthase: lip5.
  2,5-Dioxopentanoate <=> 2-Oxoglutarate. 2,5-Dioxopentanoate + NADP+ + H2O <=> 2-Oxoglutarate + NADPH + H+ (R00264, EC 1.2.1.3). Catalysed by aldehyde dehydrogenase (NAD+): atd1, atd2.
  5-(2-Hydroxyethyl)-4-methylthiazole <=> 4-Methyl-5-(2-phosphooxyethyl)thiazole. ATP + 5-(2-Hydroxyethyl)-4-methylthiazole <=> ADP + 4-Methyl-5-(2-phosphooxyethyl)thiazole (R04448, EC 2.7.1.50). Catalysed by thiamine-phosphate diphosphorylase / hydroxyethylthiazole kinase: thi4.
  4-Amino-5-hydroxymethyl-2-methylpyrimidine <=> 4-Amino-2-methyl-5-(phosphooxymethyl)pyrimidine. ATP + 4-Amino-5-hydroxymethyl-2-methylpyrimidine <=> ADP + 4-Amino-2-methyl-5-(phosphooxymethyl)pyrimidine (R03471, EC 2.7.1.49). Catalysed by hydroxymethylpyrimidine/phosphomethylpyrimidine kinase / thiaminase: SPOM_SPCC18B5.05C, thi20, thi201.
  4-Amino-5-hydroxymethyl-2-methylpyrimidine diphosphate + 4-Methyl-5-(2-phosphooxyethyl)thiazole <=> Thiamin monophosphate. 4-Amino-5-hydroxymethyl-2-methylpyrimidine diphosphate + 4-Methyl-5-(2-phosphooxyethyl)thiazole <=> Diphosphate + Thiamin monophosphate (R03223, EC 2.5.1.3). Catalysed by thiamine-phosphate diphosphorylase / hydroxyethylthiazole kinase: thi4.
  1D-myo-Inositol 1,3,4,6-tetrakisphosphate <=> 1D-myo-Inositol 1,3,4,5,6-pentakisphosphate. ATP + 1D-myo-Inositol 1,3,4,6-tetrakisphosphate <=> ADP + 1D-myo-Inositol 1,3,4,5,6-pentakisphosphate (R03478, EC 2.7.1.140). Catalysed by inositol-polyphosphate multikinase: arg82 (2543061).
  1D-myo-Inositol 1,3,4,5,6-pentakisphosphate <=> Phytic acid. Phytic acid + ADP <=> 1D-myo-Inositol 1,3,4,5,6-pentakisphosphate + ATP (R05202, EC 2.7.1.158). Catalysed by inositol-pentakisphosphate 2-kinase: ipk1 (2538790).
  L-Arogenate <=> L-Phenylalanine. L-Arogenate <=> L-Phenylalanine + H2O + CO2 (R00691, EC 4.2.1.51). Catalysed by prephenate dehydratase: pha2.
  L-Glutamate 5-semialdehyde <=> L-Glutamate. L-Glutamate 5-semialdehyde + NADP+ + H2O <=> L-Glutamate + NADPH + H+ (R13148, EC 1.2.1.88). Catalysed by 1-pyrroline-5-carboxylate dehydrogenase: put2 (2540387).
  Sphingosine <=> Sphingosine 1-phosphate. Sphingosine + ATP <=> Sphingosine 1-phosphate + ADP (R01926, EC 2.7.1.91). Catalysed by sphingosine kinase: lcb4 (2543328).
  Betaine aldehyde <=> Betaine. Betaine aldehyde + NAD+ + H2O <=> Betaine + NADH + 2 H+ (R02565, EC 1.2.1.8). Catalysed by betaine-aldehyde dehydrogenase: atd3 (2539264).
  Betaine aldehyde <=> Betaine. Betaine aldehyde + NADP+ + H2O <=> Betaine + NADPH + 2 H+ (R02566, EC 1.2.1.8). Catalysed by betaine-aldehyde dehydrogenase: atd3.
  D-Glucose 1-phosphate <=> D-Glucose 6-phosphate (R08639, EC 5.4.2.2). Catalysed by phosphoglucomutase: pgm2, pgm1.
  Hexadecanoic acid <=> Palmitoyl-CoA. ATP + Hexadecanoic acid + CoA <=> AMP + Palmitoyl-CoA + Diphosphate (R01280, EC 6.2.1.3). Catalysed by long-chain-fatty-acid---CoA ligase: lcf1 (2540731), lcf2 (2541350).
  Ubiquinone + NADH + H+ => Ubiquinol + NAD+. Ubiquinone + NADH + H+ + 4 H+ <=> Ubiquinol + NAD+ + 4 H+ (R11945, EC 7.1.1.2). Catalysed by NADH dehydrogenase (ubiquinone) flavoprotein 1: SPOM_SPBC18E5.10 (2540740); NADH dehydrogenase (ubiquinone) flavoprotein 2: SPOM_SPAC11E3.12 (2542955).
  Ubiquinone + Succinate <=> Ubiquinol + Fumarate (R13223, EC 1.3.5.1). Catalysed by succinate dehydrogenase (ubiquinone) flavoprotein subunit: sdh1; succinate dehydrogenase (ubiquinone) iron-sulfur subunit: sdh2.
  D-Ribose 5-phosphate <=> 5-Phospho-alpha-D-ribose 1-diphosphate. ATP + D-Ribose 5-phosphate <=> AMP + 5-Phospho-alpha-D-ribose 1-diphosphate (R01049, EC 2.7.6.1). Catalysed by ribose-phosphate pyrophosphokinase: SPOM_SPCC1620.06C (2538924), prs5 (2541014), SPOM_SPAC4A8.14 (2543525).
